Arginine and proline metabolism in an organism or community that the file does not name
Subsystem of iCTH775 (maranasgroup/iCTH669), a genome-scale metabolic model of an organism or community that the file does not name. It holds 23 reactions and 26 genes.
The model file names no subsystems; reactions are grouped by the subsystem or pathway that their identifiers have in BiGG, VMH, KEGG or MetaCyc, so a group may be only a fragment of its pathway.

1. Acetylornithine transaminase, EC 2.6.1.11
   N Acetylornithine c + 2 Oxoglutarate c ⇌ 2 Acetamido 5 oxopentanoate c + L Glutamate c  (cytosol)
   Genes: Cthe_1866

2. N-acetyl-g-glutamyl-phosphate reductase, EC 1.2.1.38
   2 Acetamido 5 oxopentanoate c + NADP_c + Phosphate_c ⇌ n acetylglutamyl phosphate c + H plus c + NADPH_c  (cytosol)
   Genes: CLO1313_RS12975_CDS_1 [CLO1313_RS12975]

3. Proline oxidase  NAD, EC 1.5.1.2
   1 Pyrroline 5 carboxylate c + 2 H plus c + NADH_c → NAD_c + L Proline c  (cytosol)
   Genes: CLO1313_RS07825_CDS_1 [CLO1313_RS07825]

4. N4 AcetylaminobutanalNAD oxidoreductase, EC 1.2.1.3
   H2O_c + N4 Acetylaminobutanal c + NAD_c ⇌ 4 Acetamidobutanoate c + 2 H plus c + NADH_c  (cytosol)
   Genes: CLO1313_RS14795_CDS_1 [CLO1313_RS14795]

5. Pyrroline-5-carboxylate reductase, EC 1.5.1.2
   1 Pyrroline 5 carboxylate c + 2 H plus c + NADPH_c → NADP_c + L Proline c  (cytosol)
   Genes: CLO1313_RS07825_CDS_1 [CLO1313_RS07825]

6. Ornithine carbamoyltransferase, EC 2.1.3.3
   Carbamoylphosphate_c + Ornithine_c ⇌ Citrulline_c + H plus c + Phosphate_c  (cytosol)
   Genes: CLO1313_RS13005_CDS_1 [CLO1313_RS13005]

7. Argininosuccinate synthase, EC 6.3.4.5
   L Aspartate c + ATP_c + Citrulline_c ⇌ AMP_c + L Argininosuccinate c + 2 H plus c + PPi_c  (cytosol)
   Genes: CLO1313_RS10405_CDS_1 [CLO1313_RS10405]

8. Argininosuccinate lyase, EC 4.3.2.1
   L Argininosuccinate c ⇌ L Arginine c + Fumarate_c  (cytosol)
   Genes: CLO1313_RS10410_CDS_1 [CLO1313_RS10410]

9. Glutamate-5-semialdehyde dehydrogenase, EC 1.2.1.41
   L Glutamyl 5 phosphate c + H plus c + NADPH_c → L Glutamate5 semialdehyde c + NADP_c + Phosphate_c  (cytosol)
   Genes: CLO1313_RS09950_CDS_1 [CLO1313_RS09950]

10. L-glutamate 5-semialdehyde dehydratase (spontaneous)
   L Glutamate5 semialdehyde c ⇌ 1 Pyrroline 5 carboxylate c + H2O_c + H plus c  (cytosol)

11. Carbamoyl-phosphate synthase (glutamine-hydrolysing), EC 6.3.5.5
   2 ATP_c + CO2_c + L Glutamine c + 2 H2O_c → 2 ADP_c + Carbamoylphosphate_c + L Glutamate c + 3 H plus c + Phosphate_c  (cytosol)
   Genes: CLO1313_RS13000_CDS_1 [CLO1313_RS13000] or CLO1313_RS12995_CDS_1 [CLO1313_RS12995] or CLO1313_RS06440_CDS_1 [CLO1313_RS06440] or CLO1313_RS06435_CDS_1 [CLO1313_RS06435]

12. Glutamate 5-kinase, EC 2.7.2.11
   ATP_c + L Glutamate c → ADP_c + L Glutamyl 5 phosphate c  (cytosol)
   Genes: CLO1313_RS12350_CDS_1 [CLO1313_RS12350]

13. N-acetylglutamate synthase, EC 2.3.1.1
   Acetyl CoA c + L Glutamate c → N Acetyl L glutamate c + CoA_c + H plus c  (cytosol)
   Genes: CLO1313_RS10900_CDS_1 [CLO1313_RS10900]

14. Acetylglutamate kinase, EC 2.7.2.8
   N Acetyl L glutamate c + ATP_c → n acetylglutamyl phosphate c + ADP_c  (cytosol)
   Genes: CLO1313_RS12980_CDS_1 [CLO1313_RS12980]

15. Adenosylmethionine decarboxylase, EC 4.1.1.50
   S Adenosyl L methionine c + H plus c → S Adenosylmethioninamine c + CO2_c  (cytosol)
   Genes: CLO1313_RS07620_CDS_1 [CLO1313_RS07620]

16. Spermidine synthase, EC 2.5.1.16
   S Adenosylmethioninamine c + Putrescine_c → 5 Methylthioadenosine c + H plus c + Spermidine_c  (cytosol)
   Genes: CLO1313_RS07720_CDS_1 [CLO1313_RS07720]

17. 5  methylthioadenosine phosphorylase, EC 2.4.2.28
   5 Methylthioadenosine c + Phosphate_c ⇌ methylthioribose 1 phosphate c + Adenine_c  (cytosol)
   Genes: CLO1313_RS08105_CDS_1 [CLO1313_RS08105]

18. 5-methylthioribose-1-phosphate isomerase, EC 5.3.1.23
   methylthioribose 1 phosphate c ⇌ methylthioribulose 1 phosphate c  (cytosol)
   Genes: CLO1313_RS08110_CDS_1 [CLO1313_RS08110]

19. Ornithine Decarboxylase, EC 4.1.1.17
   H plus c + Ornithine_c → CO2_c + Putrescine_c  (cytosol)
   Genes: GenBank_Orn/Lys/Arg_decarboxylase_major_region_1918 or GenBank_Orn/Lys/Arg_decarboxylase_major_region_2108

20. Aminopropylcadaverine synthase, EC 2.5.1.16
   Cadaverine_c + S Adenosylmethioninamine c → 5 Methylthioadenosine c + H plus c + N-3-aminopropyl-1,5-diaminopentane  (cytosol)
   Genes: CLO1313_RS07720_CDS_1 [CLO1313_RS07720]

21. L erythro 4 Hydroxyglutamate2 oxoglutarate aminotransferase, EC 2.6.1.1, 2.6.1.23
   4 Hydroxy L glutamate c + 2 Oxoglutarate c ⇌ 4 Hydroxy 2 oxoglutarate c + L Glutamate c  (cytosol)
   Genes: Cthe_0580 or Cthe_0755

22. D-4-Hydroxy-2-oxoglutarate glyoxylate-lyase, EC 4.1.1.3, 4.1.2.14, 4.1.3.16
   4 Hydroxy 2 oxoglutarate c ⇌ Glyoxalate_c + Pyruvate_c  (cytosol)
   Genes: CLO1313_RS07685_CDS_1 [CLO1313_RS07685] or CLO1313_RS08660_CDS_1 [CLO1313_RS08660]

23. Agmatinase, EC 3.5.3.11
   Agmatine_c + H2O_c → Putrescine_c + Urea_c  (cytosol)
   Genes: CLO1313_RS07715_CDS_1 [CLO1313_RS07715]

Genes: CLO1313_RS12350_CDS_1, CLO1313_RS10900_CDS_1, CLO1313_RS07685_CDS_1, CLO1313_RS08660_CDS_1, CLO1313_RS13000_CDS_1, CLO1313_RS12995_CDS_1, CLO1313_RS06440_CDS_1, CLO1313_RS06435_CDS_1, CLO1313_RS10410_CDS_1, CLO1313_RS07715_CDS_1, CLO1313_RS07825_CDS_1, CLO1313_RS13005_CDS_1, CLO1313_RS08105_CDS_1, CLO1313_RS07720_CDS_1, CLO1313_RS10405_CDS_1, Cthe_1866, CLO1313_RS12980_CDS_1, CLO1313_RS09950_CDS_1, CLO1313_RS12975_CDS_1, CLO1313_RS08110_CDS_1, CLO1313_RS14795_CDS_1, Cthe_0580, Cthe_0755, CLO1313_RS07620_CDS_1, GenBank_Orn/Lys/Arg_decarboxylase_major_region_1918, GenBank_Orn/Lys/Arg_decarboxylase_major_region_2108